One subsystem of Path2Models BMID000000142372, a genome-scale metabolic model of Staphylococcus aureus 08BA02176: 13 reactions and 10 genes.
The model assigns no subsystems; reactions are grouped by the KEGG pathway of their KEGG reaction, so a group may be only a fragment of its pathway. Arrows are two-way because the pipeline did not curate directions.

- H2O + 1,4-dihydroxy-2-naphthoyl-CoA(4-) ⇌ H(+) + 4-(2'-carboxyphenyl)-4-oxobutyryl-CoA in the intracellular. 4-(2-carboxyphenyl)-4-oxobutanoyl-CoA dehydratase (cyclizing) (EC 4.1.3.36), encoded by C248_1070.
- diphosphate(3-) + AMP + 4-(2'-carboxyphenyl)-4-oxobutyryl-CoA ⇌ CoA + 2-succinatobenzoate + ATP in the intracellular. O-Succinylbenzoate:CoA ligase (AMP-forming) (EC 6.2.1.26), encoded by C248_1841.
- 2-succinatobenzoate + H2O ⇌ (1R,6R)-2-(3-carboxylatopropanoyl)-6-hydroxycyclohexa-2,4-diene-1-carboxylate in the intracellular. (1R,6R)-6-hydroxy-2-succinylcyclohexa-2,4-diene-1-carboxylate hydrolyase (2-succinylbenzoate-forming) (EC 4.2.1.113), encoded by C248_1840.
- (1R,6R)-2-(3-carboxylatopropanoyl)-6-hydroxycyclohexa-2,4-diene-1-carboxylate + pyruvate ⇌ 2-succinyl-5-enolpyruvyl-6-hydroxy-3-cyclohexene-1-carboxylate in the intracellular. 2-succinyl-6-hydroxy-2,4-cyclohexadiene-1-carboxylate synthase (EC 4.2.99.20), encoded by C248_1069.
- H(+) + 2-oxoglutarate + isochorismate(2-) ⇌ CO(2) + 2-succinyl-5-enolpyruvyl-6-hydroxy-3-cyclohexene-1-carboxylate in the intracellular. 2-succinyl-5-enolpyruvyl-6-hydroxy-3-cyclohexene-1-carboxylate synthase (EC 2.2.1.9), encoded by C248_1068.
- 1,4-dihydroxy-2-naphthoate + all-trans-Octaprenyl diphosphate ⇌ diphosphate(3-) + CO(2) + 2-Demethylmenaquinone in the intracellular. all-trans-polyprenyl diphosphate:1,4-dihydroxy-2-naphthoate polyprenyltransferase (EC 2.5.1.74), encoded by C248_1066.
- H(+) + S-adenosyl-L-homocysteine + Menaquinone ⇌ S-adenosyl-L-methionine + 2-Demethylmenaquinone in the intracellular. S-adenosyl-L-methione:demethylmenaquinone methyltransferase (EC 2.1.1.163), encoded by C248_1510.
- H(+) + Phylloquinone + S-adenosyl-L-homocysteine ⇌ S-adenosyl-L-methionine + demethylphylloquinone in the intracellular. R06859 (EC 2.1.1.163), encoded by C248_1510.
- 1,4-dihydroxy-2-naphthoate + Phytyl diphosphate ⇌ diphosphate(3-) + CO(2) + demethylphylloquinone in the intracellular. R06858 (EC 2.5.1.-), encoded by C248_1066.
- S-adenosyl-L-homocysteine + 2-Polyprenyl-3-methyl-6-methoxy-1,4-benzoquinone ⇌ S-adenosyl-L-methionine + 2-Polyprenyl-6-methoxy-1,4-benzoquinone in the intracellular. R08774 (EC 2.1.1.201), encoded by C248_1510.
- H(+) + S-adenosyl-L-homocysteine + 2-Octaprenyl-3-methyl-6-methoxy-1,4-benzoquinone ⇌ S-adenosyl-L-methionine + 6-methoxy-2-octaprenyl-1,4-benzoquinone in the intracellular. methyltransferase (EC 2.1.1.163, 2.1.1.201), encoded by C248_1510.
- chorismate(2-) ⇌ isochorismate(2-) in the intracellular. chorismate hydroxymutase (EC 5.4.4.2, 5.4.99.6), encoded by C248_1067.
- 2-oxoglutarate + L-tyrosine zwitterion ⇌ 3-(4-hydroxyphenyl)pyruvate + L-glutamate in the intracellular. L-tyrosine:2-oxoglutarate aminotransferase (EC 2.6.1.1, 2.6.1.5, 2.6.1.57, 2.6.1.9), encoded by C248_0809 or C248_2746.

Genes: C248_1069, C248_1070, C248_1841, C248_1840, C248_1068, C248_1067, C248_1510, C248_1066, C248_0809, C248_2746

Subsystem: Ubiquinone and other terpenoid-quinone biosynthesis